Folate biosynthesis in Bacteroidales bacterium UBA6397
Subsystem of 1950692.0 (lanl/friendlyNets), a genome-scale metabolic model of Bacteroidales bacterium UBA6397. It holds 13 reactions and 11 genes.
The model file names no subsystems; reactions are grouped by the subsystem or pathway that their identifiers have in BiGG, VMH, KEGG or MetaCyc, so a group may be only a fragment of its pathway.

1. 5,6,7,8-tetrahydrobiopterin:NAD+ oxidoreductase (rxn01313_c0), EC 1.5.1.34, 1.6.99.7
   Dihydrobiopterin + NADH + H+ <-> Tetrahydrobiopterin + NAD  (cytosol)
   Genes: MDA3823932.1

2. 5,6,7,8-tetrahydrobiopterin:NADP+ oxidoreductase (rxn01314_c0), EC 1.5.1.34
   NADPH + H+ + Dihydrobiopterin <-> NADP + Tetrahydrobiopterin  (cytosol)
   Genes: MDA3823932.1

3. chorismate:L-glutamine aminotransferase (rxn01257_c0), EC 2.6.1.85
   L-Glutamine + Chorismate <-> ADC + L-Glutamate  (cytosol)
   Genes: MDA3824210.1

4. GTP 8,9-hydrolase (rxn00302_c0), EC 3.5.4.16
   H2O + GTP -> Formamidopyrimidine nucleoside triphosphate  (cytosol)
   Genes: MDA3822970.1

5. formamidopyrimidine nucleoside triphosphate amidohydrolase (rxn03419_c0), EC 3.5.4.16
   Formamidopyrimidine nucleoside triphosphate + H2O <-> 2,5-Diaminopyrimidine nucleoside triphosphate + Formate + H+  (cytosol)
   Genes: MDA3822970.1

6. 2,5-Diaminopyrimidine nucleoside triphosphate mutase (rxn03421_c0), EC 3.5.4.16
   2,5-Diaminopyrimidine nucleoside triphosphate <-> 2,5-Diamino-6-(5'-triphosphoryl-3',4'-trihydroxy-2'-oxopentyl)- amino-4-oxopyrimidine  (cytosol)
   Genes: MDA3822970.1 or MDA3822086.1

7. 2-Amino-4-hydroxy-6-(erythro-1,2,3-trihydroxypropyl) dihydropteridine triphosphate hydrolase (rxn03174_c0), EC 3.5.4.16
   2,5-Diamino-6-(5'-triphosphoryl-3',4'-trihydroxy-2'-oxopentyl)- amino-4-oxopyrimidine -> 7,8-Dihydroneopterin 3'-triphosphate + H2O  (cytosol)
   Genes: MDA3822970.1 or MDA3823194.1

8. 2-amino-4-hydroxy-6-(erythro-1,2,3-trihydroxypropyl) dihydropteridine triphosphate lyase (rxn02986_c0), EC 4.2.3.12
   7,8-Dihydroneopterin 3'-triphosphate <-> 6-Pyruvoyltetrahydropterin + Triphosphate  (cytosol)
   Genes: MDA3822946.1

9. 2-Amino-4-hydroxy-6-(erythro-1,2,3-trihydroxypropyl) dihydropteridine triphosphate phosphohydrolase (alkaline optimum) (rxn03167_c0), EC 3.1.3.1
   3 H2O + 7,8-Dihydroneopterin 3'-triphosphate -> 3 Phosphate + 3 H+ + Dihydroneopterin  (cytosol)
   Genes: MDA3821247.1 or MDA3823014.1

10. 2-amino-4-hydroxy-6-(D-erythro-1,2,3-trihydroxypropyl)-7,8-dihydropteridine glycolaldehyde-lyase (rxn02504_c0), EC 4.1.2.25
   Dihydroneopterin <-> Glycolaldehyde + 6-hydroxymethyl dihydropterin  (cytosol)
   Genes: MDA3821594.1

11. ATP:2-amino-4-hydroxy-6-hydroxymethyl-7,8-dihydropteridine 6'-pyrophosphotransferase (rxn02503_c0), EC 2.7.6.3
   ATP + 6-hydroxymethyl dihydropterin -> AMP + H+ + 2-Amino-4-hydroxy-6-hydroxymethyl-7-8-dihydropteridinediphosphate  (cytosol)
   Genes: MDA3822023.1

12. 2-amino-4-hydroxy-6-hydroxymethyl-7,8-dihydropteridine-diphosphate:4-aminobenzoate 2-amino-4-hydroxydihydropteridine-6-methenyltransferase (rxn02201_c0), EC 2.5.1.15
   ABEE + 2-Amino-4-hydroxy-6-hydroxymethyl-7-8-dihydropteridinediphosphate -> PPi + H+ + Dihydropteroate  (cytosol)
   Genes: MDA3822023.1 or MDA3822858.1

13. 2-amino-4-hydroxy-6-hydroxymethyl-7,8-dihydropteridine:4-aminobenzoate 2-amino-4-hydroxydihydropteridine-6-methenyltransferase (rxn02200_c0), EC 2.5.1.15
   ABEE + 6-hydroxymethyl dihydropterin <-> H2O + Dihydropteroate  (cytosol)
   Genes: MDA3822023.1 or MDA3822858.1

Genes: MDA3822023.1, MDA3822858.1, MDA3821594.1, MDA3822970.1, MDA3823194.1, MDA3822086.1, MDA3822946.1, MDA3821247.1, MDA3823014.1, MDA3823932.1, MDA3824210.1